G2R10 (sirno/niche_expansion_data): Carbohydrates and related molecules
Organism: an organism or community that the file does not name
5 reactions and 5 genes.
The model file names no subsystems; reactions are grouped by the subsystem or pathway that their identifiers have in BiGG, VMH, KEGG or MetaCyc, so a group may be only a fragment of its pathway.

1. Alpha amylase, EC 3.2.1.1
   Starch => Dextrin  (extracellular space)
   Genes: SEED_fig_6666666_304743_peg_2643

2. FORAMD, EC 3.5.1.49
   H2O + Formamide => Formate + Ammonium  (cytosol)
   Genes: SEED_fig_6666666_304743_peg_498

3. Glyoxalate carboligase, EC 4.1.1.47
   2 Glyoxylate + H+ => CO2 + 2 Hydroxy 3 oxopropanoate  (cytosol)

4. 2 hydroxy 3 oxopropionate reductase  NAD, EC 1.1.1, 1.1.1.60
   (R)-Glycerate + NAD+ <=> H+ + NADH + 2 Hydroxy 3 oxopropanoate  (cytosol)
   Genes: SEED_fig_6666666_304743_peg_899

5. Salicin 6 phosphate glucohydrolase, EC 3.2.1.86
   H2O + Salicin 6-phosphate => D-Glucose 6-phosphate + 2 Hydroxymethyl phenol  (cytosol)
   Genes: SEED_fig_6666666_304743_peg_1839 or SEED_fig_6666666_304743_peg_460

Genes: SEED_fig_6666666_304743_peg_2643, SEED_fig_6666666_304743_peg_498, SEED_fig_6666666_304743_peg_899, SEED_fig_6666666_304743_peg_1839, SEED_fig_6666666_304743_peg_460